One subsystem of AGORA2 Streptococcus pneumoniae 6963 05, a genome-scale metabolic model of Streptococcus pneumoniae 6963 05, version 2.01: 18 reactions and 1 gene.

reaction | equation | compartment | EC | gene rule | PMID
Chorismate pyruvate lyase | chorismate → 4-hydroxybenzoate + Pyruvate | cytosol | 4.1.3.40 | - | -
Hydroxybenzoate octaprenyltransferase | 4-hydroxybenzoate + all-trans-Octaprenyl diphosphate → 3-Octaprenyl-4-hydroxybenzoate + Diphosphate | cytosol | 2.5.1.39 | - | -
Octaprenyl-hydroxybenzoate decarboxylase | 3-Octaprenyl-4-hydroxybenzoate + H+ → 2-Octaprenylphenol + CO2 | cytosol | 4.1.1.- | - | -
2-Octaprenylphenol hydroxylase (anaerobic) | 2-Octaprenylphenol + 2 ATP + 3 H2O + NAD+ → 2-Octaprenyl-6-hydroxyphenol + 2 ADP + 3 H+ + NADH + 2 phosphate | cytosol | - | - | -
2-octaprenyl-6-hydroxyphenol methylase | 2-Octaprenyl-6-hydroxyphenol + S-Adenosyl-L-methionine → 2-Octaprenyl-6-methoxyphenol + S-Adenosyl-L-homocysteine + H+ | cytosol | 2.1.1.222, 2.1.1.64 | - | -
2-octaprenyl-6-methoxyphenol hydroxylase (anaerobic) | 2-Octaprenyl-6-methoxyphenol + 2 ATP + 3 H2O + NAD+ → 2-Octaprenyl-6-methoxy-1,4-benzoquinol + 2 ADP + 3 H+ + NADH + 2 phosphate | cytosol | 1.14.13.- | - | -
2-Octaprenyl-6-methoxy-benzoquinol methylase | 2-Octaprenyl-6-methoxy-1,4-benzoquinol + S-Adenosyl-L-methionine → 2-Octaprenyl-3-methyl-6-methoxy- 1,4-benzoquinol + S-Adenosyl-L-homocysteine + H+ | cytosol | 2.1.1.201 | - | -
2-Octaprenyl-3-methyl-6-methoxy-1,4-benzoquinol hydroxylase (anaerobic) | 2-Octaprenyl-3-methyl-6-methoxy- 1,4-benzoquinol + 2 ATP + 3 H2O + NAD+ → 2-Octaprenyl-3-methyl-5-hydroxy-6-methoxy-1,4-benzoquinol + 2 ADP + 3 H+ + NADH + 2 phosphate | cytosol | 1.14.13.- | - | -
3-Dimethylubiquinonol 3-methyltransferase | 2-Octaprenyl-3-methyl-5-hydroxy-6-methoxy-1,4-benzoquinol + S-Adenosyl-L-methionine → S-Adenosyl-L-homocysteine + H+ + Ubiquinol-8 | cytosol | 2.1.1.64 | - | -
S-adenosylmethione:2-demthylmenaquinone methyltransferase (menaquinone 7), reversed | S-Adenosyl-L-homocysteine + H+ + Menaquinone 7 → 2-Demethylmenaquinone 7 + S-Adenosyl-L-methionine | cytosol | 2.1.1.163 | - | -
1,4-dihydroxy-2-naphthoate polyprenyltransferase | 2-Demethylmenaquinone 7 + CO2 + NADH + Diphosphate → 1,4-Dihydroxy-2-naphthoate + all-trans-Heptaprenyl diphosphate + NAD+ | cytosol | 2.5.1.74 | - | -
1,4-dihydroxy-2-naphthoate octaprenyltransferase | 1,4-Dihydroxy-2-naphthoate + H+ + all-trans-Octaprenyl diphosphate → 2-Demethylmenaquinol 8 + CO2 + Diphosphate | cytosol | 2.5.1.74 | - | -
S-adenosylmethione:2-demthylmenaquinone methyltransferase (menaquinone 8) | 2-Demethylmenaquinone 8 + S-Adenosyl-L-methionine ⇌ S-Adenosyl-L-homocysteine + H+ + Menaquinone 8 | cytosol | - | 760865.3.1491.peg | -
2 succinyl 6 hydroxy 2 4 cyclohexadiene 1 carboxylate synthase | 2-Oxoglutarate + H+ + Isochorismate ⇌ 2-Succinyl-6-hydroxy-2,4-cyclohexadiene-1-carboxylate + CO2 + Pyruvate | cytosol | 4.2.99.20, 2.2.1.9 | - | -
O-succinylbenzoate-CoA synthase | 2-Succinyl-6-hydroxy-2,4-cyclohexadiene-1-carboxylate → H2O + o-Succinylbenzoate | cytosol | 4.2.1.- | - | -
o-succinylbenzoate-CoA ligase | ATP + CoA + o-Succinylbenzoate → AMP + Diphosphate + O-Succinylbenzoyl-CoA | cytosol | 6.2.1.26 | - | -
naphthoate synthase | O-Succinylbenzoyl-CoA → CoA + 1,4-Dihydroxy-2-naphthoate | cytosol | 4.1.3.36 | - | -
isochorismate synthase | chorismate ⇌ Isochorismate | cytosol | 5.4.99.6 | - | -

Subsystem: Ubiquinone and other terpenoid-quinone biosynthesis